One subsystem of AGORA2 Clostridium clostridioforme 90A8, a genome-scale metabolic model of Clostridium clostridioforme 90A8, version 2.01: 5 reactions and 7 genes.

- Acetoacetyl-CoA + Acetate <-> Acetoacetate + Acetyl-CoA in the cytosol. Acetyl-CoA:acetoacetyl-CoA transferase, reversible (EC 2.8.3.8), encoded by HMPREF1090_RS03345 and (HMPREF1090_RS19545 or HMPREF1090_RS03345). MetaNetX MNXR340.
- Acetate + Butanoyl-CoA <-> Acetyl-CoA + Butyrate in the cytosol. Acetyl-CoA:butyrate-CoA transferase, reversible (EC 2.8.3.8), encoded by HMPREF1090_RS03345 and (HMPREF1090_RS03345 or HMPREF1090_RS19545). MetaNetX MNXR980.
- ATP + Butyrate <-> ADP + Butanoyl phosphate in the cytosol. Butyrate kinase, reversible (EC 2.7.2.7), encoded by HMPREF1090_RS21075 or WP_002595290.1. MetaNetX MNXR6040.
- crotonoyl-CoA(4-) + H+ + NADH <-> Butanoyl-CoA + NAD+ in the cytosol. acyl-CoA dehydrogenase (butanoyl-CoA) (EC 1.3.8.1), encoded by HMPREF1090_RS08700 or HMPREF1090_RS08710. MetaNetX MNXR410.
- Acetoacetyl-CoA + H+ + NADPH <-> (S)-3-hydroxybutanoyl-CoA(4-) + NADP+ in the cytosol. acetoacetyl-CoA reductase (EC 1.1.1.36), encoded by HMPREF1090_RS15085 or HMPREF1090_RS15085. MetaNetX MNXR5688.

Subsystem: Butanoate metabolism